Retinol metabolism in Bdellovibrio bacteriovorus (strain ATCC 15356 / DSM 50701 / NCIB 9529 / HD100)
Subsystem of Path2Models BMID000000140235, a genome-scale metabolic model of Bdellovibrio bacteriovorus (strain ATCC 15356 / DSM 50701 / NCIB 9529 / HD100). It holds 2 reactions and 2 genes.
The model assigns no subsystems; reactions are grouped by the KEGG pathway of their KEGG reaction, so a group may be only a fragment of its pathway. Arrows are two-way because the pipeline did not curate directions.

reaction | equation | compartment | EC | gene rule | PMID
retinol:NAD+ oxidoreductase | H(+) + NADH(2-) + retinal ⇌ all-trans-retinol + NAD(+) | intracellular | 1.1.1.1, 1.1.1.105 | BD_RS04140 or BD_RS12870 | -
retinol: NADP+ oxidoreductase | H(+) + retinal + NADPH ⇌ all-trans-retinol + NADP(+) | intracellular | 1.1.1.-, 1.1.1.105, 1.1.1.300 | BD_RS04140 or BD_RS12870 | -

Genes: BD_RS04140, BD_RS12870